L-isoleucine degradation I in Diaphorobacter nitroreducens
Subsystem of Diaphorobacter-nitroreducens (paromita98/RECONSTRUCTION-OF-GENOME-SCALE-METABOLIC-MODEL), a genome-scale metabolic model of Diaphorobacter nitroreducens. It holds 31 reactions and 6 genes.

1. Succinyl-CoA:acetyl-CoA C-acyltransferase, EC 2.3.1.9, 2.3.1.16
   CoA + 3-Oxoadipyl-CoA -> Acetyl-CoA + Succinyl-CoA  (cytosol)
   Genes: NZ_CP016278_1_1199735_1200904 or NZ_CP016278_1_824498_825670

2. acetyl-CoA:propanoyl-CoA 2-C-acetyltransferase, EC 2.3.1.9, 2.3.1.16
   Acetyl-CoA + Propionyl-CoA <-> CoA + 2-Methylacetoacetyl-CoA  (cytosol)
   Genes: NZ_CP016278_1_1199735_1200904 or NZ_CP016278_1_824498_825670

3. (2S,3S)-3-hydroxy-2-methylbutanoyl-CoA:NAD+ oxidoreductase, EC 1.1.1.178
   NAD + 2-methyl-3-hydroxy-butyryl-CoA <-> H+ + NADH + 2-Methylacetoacetyl-CoA  (cytosol)
   Genes: NZ_CP016278_1_3111144_3110560 or NZ_CP016278_1_582110_581517

4. 3-hydroxy-2-methylbutyryl-CoA-dehydrogenase, EC 1.1.1.178
   NAD + 3-Hydroxy-2-methyl-butyryl-CoA <-> 2 H+ + NADH + 2-Methylacetoacetyl-CoA  (cytosol)
   Genes: NZ_CP016278_1_3111144_3110560 or NZ_CP016278_1_582110_581517

5. butanoyl-CoA:acetyl-CoA C-butanoyltransferase, EC 2.3.1.9, 2.3.1.16
   Acetyl-CoA + Butyryl-CoA <-> CoA + 3-Oxohexanoyl-CoA  (cytosol)
   Genes: NZ_CP016278_1_1199735_1200904 or NZ_CP016278_1_824498_825670

6. Octanoyl-CoA:acetyl-CoA C-acyltransferase, EC 2.3.1.9, 2.3.1.16
   Acetyl-CoA + Octanoyl-CoA <-> CoA + 3-Oxodecanoyl-CoA  (cytosol)
   Genes: NZ_CP016278_1_1199735_1200904 or NZ_CP016278_1_824498_825670

7. myristoyl-CoA:acetylCoA C-myristoyltransferase, EC 2.3.1.9, 2.3.1.16
   Acetyl-CoA + Myristoyl-CoA <-> CoA + 3-Oxopalmitoyl-CoA  (cytosol)
   Genes: NZ_CP016278_1_1199735_1200904 or NZ_CP016278_1_824498_825670

8. Decanoyl-CoA:acetyl-CoA C-acyltransferase, EC 2.3.1.9, 2.3.1.16
   Acetyl-CoA + Decanoyl-CoA <-> CoA + 3-Oxododecanoyl-CoA  (cytosol)
   Genes: NZ_CP016278_1_1199735_1200904 or NZ_CP016278_1_824498_825670

9. Hexanoyl-CoA:acetyl-CoA C-acyltransferase, EC 2.3.1.9, 2.3.1.16
   Acetyl-CoA + Hexanoyl-CoA <-> CoA + 3-Oxooctanoyl-CoA  (cytosol)
   Genes: NZ_CP016278_1_1199735_1200904 or NZ_CP016278_1_824498_825670

10. rxn03796, EC 2.3.1.9, 2.3.1.16
   CoA + Benzoyl acetyl-CoA <-> H+ + Acetyl-CoA + Benzoyl-CoA  (cytosol)
   Genes: NZ_CP016278_1_1199735_1200904 or NZ_CP016278_1_824498_825670

11. Acyl-CoA:acetyl-CoA C-acyltransferase, EC 2.3.1.9, 2.3.1.16
   Acetyl-CoA + Acyl-CoA <-> CoA + 3-Oxoacyl-CoA  (cytosol)
   Genes: NZ_CP016278_1_1199735_1200904 or NZ_CP016278_1_824498_825670

12. Lauroyl-CoA:acetyl-CoA C-acyltransferase, EC 2.3.1.9, 2.3.1.16
   Acetyl-CoA + Lauroyl-CoA <-> CoA + 3-Oxotetradecanoyl-CoA  (cytosol)
   Genes: NZ_CP016278_1_1199735_1200904 or NZ_CP016278_1_824498_825670

13. rxn07681, EC 2.3.1.9, 2.3.1.16
   Acetyl-CoA + OPC6-CoA <-> CoA + 3-Oxo-OPC8-CoA  (cytosol)
   Genes: NZ_CP016278_1_1199735_1200904 or NZ_CP016278_1_824498_825670

14. rxn07685, EC 2.3.1.9, 2.3.1.16
   Acetyl-CoA + OPC4-CoA <-> CoA + 3-Oxo-OPC6-CoA  (cytosol)
   Genes: NZ_CP016278_1_1199735_1200904 or NZ_CP016278_1_824498_825670

15. rxn07689, EC 2.3.1.9, 2.3.1.16
   Acetyl-CoA + (+)-7-Isojasmonic acid CoA <-> CoA + 3-Oxo-OPC4-CoA  (cytosol)
   Genes: NZ_CP016278_1_1199735_1200904 or NZ_CP016278_1_824498_825670

16. rxn07727, EC 2.3.1.9, 2.3.1.16
   Acetyl-CoA + (4Z,7Z,10Z,13Z,16Z,19Z)-Docosahexaenoyl-CoA <-> CoA + (6Z,9Z,12Z,15Z,18Z,21Z)-3-Oxotetracosahexa-6,9,12,15,18,21-enoyl-CoA  (cytosol)
   Genes: NZ_CP016278_1_1199735_1200904 or NZ_CP016278_1_824498_825670

17. rxn07743, EC 2.3.1.9, 2.3.1.16
   Acetyl-CoA + (4Z,7Z,10Z,13Z,16Z)-Docosapentaenoyl-CoA <-> CoA + (6Z,9Z,12Z,15Z,18Z)-3-Oxotetracosapenta-6,9,12,15,18-enoyl-CoA  (cytosol)
   Genes: NZ_CP016278_1_1199735_1200904 or NZ_CP016278_1_824498_825670

18. 7-methyl-3-oxo-6-octenoyl-CoA:acetyl-CoA C-acyltransferase, EC 2.3.1.9, 2.3.1.16
   CoA + 7-Methyl-3-oxo-6-octenoyl-CoA <-> Acetyl-CoA + 5-Methylhex-4-enoyl-CoA  (cytosol)
   Genes: NZ_CP016278_1_1199735_1200904 or NZ_CP016278_1_824498_825670

19. 3-methylcrotonyl-CoA:acetyl-CoA C-acyltransferase, EC 2.3.1.9, 2.3.1.16
   CoA + 5-Methyl-3-oxo-4-hexenoyl-CoA <-> H+ + Acetyl-CoA + Dimethylacryloyl-CoA  (cytosol)
   Genes: NZ_CP016278_1_1199735_1200904 or NZ_CP016278_1_824498_825670

20. L-Leucine:2-oxoglutarate aminotransferase, EC 2.6.1.42
   2-Oxoglutarate + L-Leucine <-> L-Glutamate + 4MOP  (cytosol)

21. L-Valine:2-oxoglutarate aminotransferase, EC 2.6.1.42
   2-Oxoglutarate + L-Valine <-> L-Glutamate + 3-Methyl-2-oxobutanoate  (cytosol)

22. L-Isoleucine:2-oxoglutarate aminotransferase, EC 2.6.1.42
   2-Oxoglutarate + L-Isoleucine <-> L-Glutamate + 3MOP  (cytosol)

23. (S)-3-methyl-2-oxopentanoate:NAD+ 2-oxidoreductase (CoA-methylbutanoylating), EC 1.2.1.25
   NAD + CoA + 3MOP -> CO2 + NADH + 2-Methylbutyryl-CoA  (cytosol)
   Genes: NZ_CP016278_1_1287236_1285779 or NZ_CP016278_1_882418_883842

24. 3-methyl-2-oxobutanoate:NAD+ oxidoreductase (CoA-mehtylpropanoylating), EC 1.2.1.25
   NAD + CoA + 3-Methyl-2-oxobutanoate -> CO2 + NADH + Isobutyryl-CoA  (cytosol)
   Genes: NZ_CP016278_1_1287236_1285779 or NZ_CP016278_1_882418_883842

25. 4-methyl-2-oxopentanoate:NAD+ oxidoreductase (CoA-mehtylpropanoylating), EC 1.2.1.25
   NAD + CoA + 4MOP -> CO2 + NADH + Isovaleryl-CoA  (cytosol)
   Genes: NZ_CP016278_1_1287236_1285779 or NZ_CP016278_1_882418_883842

26. (S)-3-Hydroxybutanoyl-CoA hydro-lyase, EC 4.2.1.150
   (S)-3-Hydroxybutyryl-CoA <-> H2O + Crotonyl-CoA  (cytosol)

27. (3R)-3-Hydroxybutanoyl-CoA hydro-lyase, EC 4.2.1.150
   (R)-3-Hydroxybutanoyl-CoA <-> H2O + Crotonyl-CoA  (cytosol)

28. rxn03874, EC 4.2.1.150
   H2O + H+ + Crotonyl-CoA <-> 3-Hydroxybutanoyl-CoA  (cytosol)

29. 2-methyl-branched-chain-acyl-CoA:NAD+ 2-oxidoreductase, EC 1.3.8.5, 1.3.1.52
   H+ + NADH + Tiglyl-CoA -> NAD + 2-Methylbutyryl-CoA  (cytosol)

30. acetyl-CoA C-acyltransferase, putative / 3-ketoacyl-CoA thiolase, putative, EC 2.3.1.9, 2.3.1.16
   CoA + 3alpha,7alpha-Dihydroxy-5beta-24-oxocholestanoyl-CoA -> Propionyl-CoA + Chenodeoxyglycocholoyl-CoA  (cytosol)
   Genes: NZ_CP016278_1_1199735_1200904 or NZ_CP016278_1_824498_825670

31. 3-ketoacyl-CoA thiolase, EC 2.3.1.9, 2.3.1.16
   CoA + 3-Oxostearoyl-CoA -> H+ + Acetyl-CoA + Palmitoyl-CoA  (cytosol)
   Genes: NZ_CP016278_1_1199735_1200904 or NZ_CP016278_1_824498_825670

Genes: NZ_CP016278_1_1199735_1200904, NZ_CP016278_1_824498_825670, NZ_CP016278_1_1287236_1285779, NZ_CP016278_1_882418_883842, NZ_CP016278_1_3111144_3110560, NZ_CP016278_1_582110_581517